# Sulfur relay system - Methanosarcina mazei Go1
KEGG pathway mma04122
Organism: Methanosarcina mazei Go1 (Prokaryotes > Archaea > Methanobacteriota > Methanosarcina)
Projected from a reference pathway through KEGG orthologs, so not all of it need apply to this organism.
Class: Genetic Information Processing > Folding, sorting and degradation

Interactions and regulation (reference wiring, genes placed by orthology)
Key: -> activation, -| inhibition, => induced expression, =| repressed expression, --- binding, -+- dissociation, ..> indirect effect, -/- lost interaction, ... state change.
MM_2644 [moaD]/MM_0831 [moaD] --- MM_1533 [moeB]
MM_2644 [moaD]/MM_0831 [moaD] -> MM_2792 [MOCS2B]
MM_0109 [iscS]/MM_1955 [iscS] -> MM_1533 [moeB]

Genes
MM_0109: Cysteine desulfhydrase [K04487; EC 2.8.1.7]
MM_1955: Cysteine desulfurase NifS [K04487; EC 2.8.1.7]
MM_2792: Molybdopterin converting factor, subunit 2 [K03635; EC 2.8.1.12]
MM_1393: Molybdenum cofactor biosynthesis protein [K03639; EC 4.1.99.22]
MM_2644: putative molybdopterin converting factor [K03636]
MM_0831: Molybdopterin converting factor small subunit [K03636]
MM_1533: Molybdopterin biosynthesis MoeB protein [K21029; EC 2.7.7.80]
MM_2206: Molybdenum cofactor biosynthesis protein [K03637; EC 4.6.1.17]
